AGORA2 Lactobacillus reuteri mlc3: Cell wall biosynthesis
Organism: Lactobacillus reuteri mlc3
51 reactions and 37 genes.
Reactions are grouped by the subsystem they have in other AGORA2 strains.

reaction | equation | compartment | EC | gene rule | PMID
CDPEAS: R07384 | CMP + 2 H+ + Plasmenylethanolamine ⇌ 1-Alkenyl-2-acylglycerol + CDP-ethanolamine(1-) | cytoplasm | - | ECM_RS0109660 or WP_019252653.1 | -
CDPGLYCGPT: CDP-glycerol polyglycerophosphate glycerophosphotransferase | N-Acetyl-beta-D-mannosaminyl-1,4-N-acetyl-D- glucosaminyldiphosphoundecaprenol + 45 CDPglycerol ⇌ 45 CMP + 45 H+ + Prenol-45n teichoic acid | cytoplasm | - | - | -
ALAPGPL: D-alanine-polyphosphoribitol ligase | 45 D-alanine + 45 ATP + Prenol-45n teichoic acid → 45 AMP + 45 H2O + 45 Diphosphate + Prenol-45n teichoic acid-alanine substituted | cytoplasm | - | ECM_RS0107510 and ECM_RS0107520 and ECM_RS0107525 and (ECM_RS0107515 or WP_003665624.1) | -
TECAAE: Teichoic acid D-alanine substituted export | Peptidoglycan polymer (n-1 subunits) + Prenol-45n teichoic acid-alanine substituted ⇌ glycerol teichoic acid (n=45), linked, D-ala substituted + Undecaprenyl phosphate | cytoplasm | - | - | -
ACGAMT: UDP-N-acetylglucosamine:undecaprenylphosphate N-acetylglucosamine -1-phosphate transferase | UDP-N-acetyl-alpha-D-glucosamine(2-) + Undecaprenyl phosphate → UMP + Undecaprenyl diphospho N-acetyl-glucosamine | cytoplasm | 2.7.8.33 | - | -
TECA4S: Minor teichoic acid synthesis (n=30) | H2O + 30 UDP-N-acetyl-D-galactosamine(2-) + 30 UDPglucose ⇌ minor teichoic acid (acetylgalactosamine glucose phosphate, n=30) + 30 UDP + 30 UMP | cytoplasm | - | - | -
PAPPT2: phospho-N-acetylmuramoyl-pentapeptide-transferase (gamma-glutamate) | UDP-N-acetylmuramoyl-L-alanyl-gamma-D-glutamyl-L-lysyl-D-alanyl-D-alanine + Undecaprenyl phosphate → Undecaprenyl-diphospho-N-acetylmuramoyl-L-alanyl-gamma-D-glutamyl-L-lysyl-D-alanyl-D-alanine + UMP | cytoplasm | 2.7.8.13 | ECM_RS0109660 or WP_019252653.1 | -
UAGPT2: UDP-N-acetylglucosamine-N-acetylmuramyl-(pentapeptide)pyrophosphoryl-undecaprenol N-acetylglucosamine transferase | Undecaprenyl-diphospho-N-acetylmuramoyl-L-alanyl-gamma-D-glutamyl-L-lysyl-D-alanyl-D-alanine + UDP-N-acetyl-alpha-D-glucosamine(2-) → H+ + Undecaprenyl-diphospho-N-acetylmuramoyl-(N-acetylglucosamine)-L-alanyl-gamma-D-glutamyl-L-lysyl-D-alanyl-D-alanine + UDP | cytoplasm | 2.4.1.227 | ECM_RS0109650 or WP_019252651.1 | -
GLNSP2: glutamine synthetase (uaaGgla) | ATP + Ammonium + Undecaprenyl-diphospho-N-acetylmuramoyl-(N-acetylglucosamine)-L-alanyl-gamma-D-glutamyl-L-lysyl-D-alanyl-D-alanine → ADP + H+ + phosphate + Undecaprenyl-diphospho-N-acetylmuramoyl-(N-acetylglucosamine)-L-alanyl-D-isoglutaminyl-L-lysyl-D-alanyl-D-alanine | cytoplasm | 6.3.1.2 | ECM_RS0108535 | -
PAPPT3: phospho-N-acetylmuramoyl-pentapeptide-transferase (meso-2,6-diaminopimelate) | Undecaprenyl phosphate + UDP-N-acetylmuramoyl-L-alanyl-D-glutamyl-meso-2,6-diaminopimeloyl-D-alanyl-D-alanine → Undecaprenyl-diphospho-N-acetylmuramoyl-L-alanyl-D-glutamyl-meso-2,6-diaminopimeloyl-D-alanyl-D-alanine + UMP | cytoplasm | 2.7.8.13 | WP_019252653.1 or ECM_RS0109660 | -
UAGPT3: UDP-N-acetylglucosamine-N-acetylmuramyl-(pentapeptide)pyrophosphoryl-undecaprenol N-acetylglucosamine transferase | UDP-N-acetyl-alpha-D-glucosamine(2-) + Undecaprenyl-diphospho-N-acetylmuramoyl-L-alanyl-D-glutamyl-meso-2,6-diaminopimeloyl-D-alanyl-D-alanine → H+ + Undecaprenyl-diphospho-N-acetylmuramoyl-(N-acetylglucosamine)-L-ala-D-glu-meso-2,6-diaminopimeloyl-D-ala-D-ala + UDP | cytoplasm | 2.4.1.227 | WP_019252651.1 or ECM_RS0109650 | -
GLNSP3: glutamine synthetase (uaagmda) | ATP + Ammonium + Undecaprenyl-diphospho-N-acetylmuramoyl-(N-acetylglucosamine)-L-ala-D-glu-meso-2,6-diaminopimeloyl-D-ala-D-ala → ADP + H+ + phosphate + Undecaprenyl-diphospho-N-acetylmuramoyl-(N-acetylglucosamine)-L-alanyl-D-glutaminyl-meso-2,6-diaminopimeloyl-D-alanyl-D-alanine | cytoplasm | 6.3.1.2 | ECM_RS0108535 | -
PEPGLY: Peptidoglycan subunit synthesis | Peptidoglycan polymer (n-1 subunits) + H+ + Undecaprenyl-diphospho-N-acetylmuramoyl-(N-acetylglucosamine)-L-ala-D-glu-meso-2,6-diaminopimeloyl-D-ala-D-ala → Peptidoglycan polymer (n subunits) + CO2 + Undecaprenyl diphosphate | cytoplasm | - | ECM_RS0101660 or ECM_RS0108915 | -
UDCPDP: undecaprenyl-diphosphatase | H2O + Undecaprenyl diphosphate → H+ + phosphate + Undecaprenyl phosphate | cytoplasm | 3.6.1.27 | - | -
TECAGE: Teichoic acid glucose substituted export | Peptidoglycan polymer (n-1 subunits) + Prenol-45n teichoic acid-glucose substituted ⇌ glycerol teichoic acid (n=45), linked, glucose substituted + Undecaprenyl phosphate | cytoplasm | - | - | -
TECAUE: Teichoic acid unsubstituted export | Peptidoglycan polymer (n-1 subunits) + Prenol-45n teichoic acid ⇌ glycerol teichoic acid (n=45), linked, unsubstituted + Undecaprenyl phosphate | cytoplasm | - | - | -
PGPGT: Polyglycerol-phosphate alpha-glucosyltransferase | Prenol-45n teichoic acid + 45 UDPglucose ⇌ 45 H+ + Prenol-45n teichoic acid-glucose substituted + 45 UDP | cytoplasm | - | ECM_RS0108625 or WP_019251385.1 or WP_019252497.1 or ECM_RS0101595 or ECM_RS0108620 or WP_019252498.1 | -
ETHAAL: Ethanolamine ammonia-lyase | Ethanolamine → Acetaldehyde + Ammonium | cytoplasm | 4.3.1.7 | ECM_RS0102395 or WP_019251513.1 | -
ETHAP: Ethanolamine phosphorylase | Ethanolamine + phosphate → (2-Aminoethyl)phosphonate + Hydrogen peroxide | cytoplasm | 4.99.1.- | ECM_RS0105515 | -
G1PACT: glucosamine-1-phosphate N-acetyltransferase | Acetyl-CoA + D-Glucosamine 1-phosphate → N-Acetyl-D-glucosamine 1-phosphate + CoA + H+ | cytoplasm | 2.3.1.157 | ECM_RS0107390 and ECM_RS0107390 | -
GLNSP1: glutamine synthetase (uaaAgld) | ATP + Ammonium + Undecaprenyl-diphospho-N-acetylmuramoyl-(N-acetylglucosamine)-L-alanyl-D-glutamyl-L-lysyl-D-alanyl-D-alanine → ADP + H+ + phosphate + Undecaprenyl-diphospho-N-acetylmuramoyl-(N-acetylglucosamine)-L-alanyl-D-glutaminyl-L-lysyl-D-alanyl-D-alanine | cytoplasm | 6.3.1.2 | ECM_RS0108535 | -
HDG3PACT: Hexadecanoyl(palmitoyl)-glycerol-3-phosphate O-acyltransferase | Glycerol 3-phosphate + fa6coa,Iso-C16:0 CoA Isohexadecanoyl-CoA ⇌ 1-hexadecanoyl-sn-glycerol 3-phosphate + CoA | cytoplasm | - | ECM_RS0102955 and ECM_RS0108340 | -
PGAMT: phosphoglucosamine mutase | D-Glucosamine 1-phosphate ⇌ D-Glucosamine 6-phosphate | cytoplasm | 5.4.2.10 | WP_019252530.1 or ECM_RS0108840 or ECM_RS0106230 | -
SGAT: Stearoyl-glycerol-3-phosphate O-acyltransferase | Glycerol 3-phosphate + Stearoyl-CoA (n-C18:0CoA) → 1-octadecanoyl-sn-glycerol 3-phosphate + CoA | cytoplasm | - | ECM_RS0102955 and ECM_RS0108340 | -
TDG3PACT: Tetradecanoyl-CoA(myristoyl)-glycerol-3-phosphate O-acyltransferase | Glycerol 3-phosphate + Tetradecanoyl-CoA (n-C14:0CoA) ⇌ 1-tetradecanoyl-sn-glycerol 3-phosphate + CoA | cytoplasm | - | ECM_RS0108340 and ECM_RS0102955 | -
TDPDRE: DTDP-4-Dehydrorhamnose 3, 5-Epimerase | dTDP-4-dehydro-6-deoxy-alpha-D-glucose(2-) → dTDP-4-dehydro-6-deoxy-L-mannose(2-) | cytoplasm | 5.1.3.13 | WP_019252135.1 or ECM_RS0106105 | -
TECA2S140: Myristoyl-lipoteichoic acid synthesis n=24 linked glucose substituted | Myristoyllipoteichoic acid (n=24), linked, unsubstituted + 24 UDPglucose ⇌ 24 H+ + Myristoyllipoteichoic acid (n=24), linked, glucose substituted + 24 UDP | cytoplasm | - | WP_019252497.1 or ECM_RS0108620 or WP_019252498.1 or ECM_RS0101595 or ECM_RS0108625 or WP_019251385.1 | -
TECA2S160: Palmitoyl-lipoteichoic acid synthesis n=24 linked glucose substituted | Palmitoyllipoteichoic acid (n=24), linked, unsubstituted + 24 UDPglucose ⇌ 24 H+ + Palmitoyllipoteichoic acid (n=24), linked, glucose substituted + 24 UDP | cytoplasm | - | WP_019251385.1 or ECM_RS0108625 or WP_019252498.1 or ECM_RS0108620 or ECM_RS0101595 or WP_019252497.1 | -
TECA2S180: Stearoyl-lipoteichoic acsd synthesis n=24 linked glucose substituted | Stearoyllipoteichoic acid (n=24), linked, unsubstituted + 24 UDPglucose ⇌ 24 H+ + Stearoyllipoteichoic acid (n=24), linked, glucose substituted + 24 UDP | cytoplasm | - | WP_019251385.1 or ECM_RS0108625 or ECM_RS0101595 or WP_019252498.1 or ECM_RS0108620 or WP_019252497.1 | -
TECA2SAI15: Anteisopentadecanoyl-lipoteichoic acid synthesis n=24 linked glucose substituted | Anteisopentadecanoyllipoteichoic acid (n=24), linked, unsubstituted + 24 UDPglucose ⇌ Anteisopentadecanoyllipoteichoic acid (n=24), linked, glucose substituted + 24 H+ + 24 UDP | cytoplasm | - | WP_019252497.1 or ECM_RS0101595 or ECM_RS0108620 or WP_019252498.1 or ECM_RS0108625 or WP_019251385.1 | -
TECA2SAI17: Anteisoheptadecanoyl-lipoteichoic acid synthesis n=24 linked glucose substituted | Anteisoheptadecanoyllipoteichoic acid (n=24), linked, unsubstituted + 24 UDPglucose ⇌ Anteisoheptadecanoyllipoteichoic acid (n=24), linked, glucose substituted + 24 H+ + 24 UDP | cytoplasm | - | WP_019252497.1 or ECM_RS0101595 or WP_019252498.1 or ECM_RS0108620 or ECM_RS0108625 or WP_019251385.1 | -
TECA2SI14: Isotetradecanoyl-lipoteichoic acid synthesis n=24 linked glucose substituted | Isotetradecanoyllipoteichoic acid (n=24), linked, unsubstituted + 24 UDPglucose ⇌ 24 H+ + Isotetradecanoyllipoteichoic acid (n=24), linked, glucose substituted + 24 UDP | cytoplasm | - | ECM_RS0108625 or WP_019251385.1 or WP_019252497.1 or WP_019252498.1 or ECM_RS0108620 or ECM_RS0101595 | -
TECA2SI15: Isopentadecanoyl-lipoteichoic acid synthesis n=24 linked glucose substituted | Isopentadecanoyllipoteichoic acid (n=24), linked, unsubstituted + 24 UDPglucose ⇌ 24 H+ + Isopentadecanoyllipoteichoic acid (n=24), linked, glucose substituted + 24 UDP | cytoplasm | - | WP_019251385.1 or ECM_RS0108625 or ECM_RS0101595 or ECM_RS0108620 or WP_019252498.1 or WP_019252497.1 | -
TECA2SI16: Isohexadecanoyl-lipoteichoic acid synthesis n=24 linked glucose substituted | Isohexadecanoyllipoteichoic acid (n=24), linked, unsubstituted + 24 UDPglucose ⇌ 24 H+ + Isohexadecanoyllipoteichoic acid (n=24), linked, glucose substituted + 24 UDP | cytoplasm | - | WP_019252497.1 or ECM_RS0108620 or WP_019252498.1 or ECM_RS0101595 or ECM_RS0108625 or WP_019251385.1 | -
TECA2SI17: Isoheptadecanoyl-lipoteichoic acid synthesis n=24 linked glucose substituted | Isoheptadecanoyllipoteichoic acid (n=24), linked, unsubstituted + 24 UDPglucose ⇌ 24 H+ + Isoheptadecanoyllipoteichoic acid (n=24), linked, glucose substituted + 24 UDP | cytoplasm | - | ECM_RS0108625 or WP_019251385.1 or WP_019252497.1 or ECM_RS0101595 or WP_019252498.1 or ECM_RS0108620 | -
TECA3S140: Myristoyl-lipoteichoic acid synthesis n=24 unlinked D-alanine substituted | 24 D-alanine + 24 ATP + Myristoyllipoteichoic acid (n=24), linked, unsubstituted → 24 AMP + 24 H2O + Myristoyllipoteichoic acid (n=24), linked, D-alanine substituted + 24 Diphosphate | cytoplasm | - | ECM_RS0107510 | -
TECA3S160: Palmitoyl-lipoteichoic acid synthesis n=24 unlinked D-alanine substituted | 24 D-alanine + 24 ATP + Palmitoyllipoteichoic acid (n=24), linked, unsubstituted → 24 AMP + 24 H2O + Palmitoyllipoteichoic acid (n=24), linked, D-alanine substituted + 24 Diphosphate | cytoplasm | - | ECM_RS0107510 | -
TECA3S180: Stearoyl-lipoteichoic acid synthesis n=24 unlinked D-alanine substituted | 24 D-alanine + 24 ATP + Stearoyllipoteichoic acid (n=24), linked, unsubstituted → 24 AMP + 24 H2O + 24 Diphosphate + Stearoyllipoteichoic acid (n=24), linked, D-alanine substituted | cytoplasm | - | ECM_RS0107510 | -
TECA3SAI15: Anteisopentadecanoyl-lipoteichoic acid synthesis n=24 unlinked D-alanine substituted | Anteisopentadecanoyllipoteichoic acid (n=24), linked, unsubstituted + 24 D-alanine + 24 ATP → Anteisopentadecanoyllipoteichoic acid (n=24), linked, D-alanine substituted + 24 AMP + 24 H2O + 24 Diphosphate | cytoplasm | - | ECM_RS0107510 | -
TECA3SAI17: Anteisoheptadecanoyl-lipoteichoic acid synthesis n=24 unlinked D-alanine substituted | Anteisoheptadecanoyllipoteichoic acid (n=24), linked, unsubstituted + 24 D-alanine + 24 ATP → Anteisoheptadecanoyllipoteichoic acid (n=24), linked, D-alanine substituted + 24 AMP + 24 H2O + 24 Diphosphate | cytoplasm | - | ECM_RS0107510 | -
TECA3SI14: Isotetradecanoyl-lipoteichoic acid synthesis n=24 unlinked D-alanine substituted | 24 D-alanine + 24 ATP + Isotetradecanoyllipoteichoic acid (n=24), linked, unsubstituted → 24 AMP + 24 H2O + Isotetradecanoyllipoteichoic acid (n=24), linked, D-alanine substituted + 24 Diphosphate | cytoplasm | - | ECM_RS0107510 | -
TECA3SI15: Isopentadecanoyl-lipoteichoic acid synthesis n=24 unlinked D-alanine substituted | 24 D-alanine + 24 ATP + Isopentadecanoyllipoteichoic acid (n=24), linked, unsubstituted → 24 AMP + 24 H2O + Isopentadecanoyllipoteichoic acid (n=24), linked, D-alanine substituted + 24 Diphosphate | cytoplasm | - | ECM_RS0107510 | -
TECA3SI16: Isohexadecanoyl-lipoteichoic acid synthesis n=24 unlinked D-alanine substituted | 24 D-alanine + 24 ATP + Isohexadecanoyllipoteichoic acid (n=24), linked, unsubstituted → 24 AMP + 24 H2O + Isohexadecanoyllipoteichoic acid (n=24), linked, D-alanine substituted + 24 Diphosphate | cytoplasm | - | ECM_RS0107510 | -
TECA3SI17: Isoheptadecanoyl-lipoteichoic acid synthesis n=24 unlinked D-alanine substituted | 24 D-alanine + 24 ATP + Isoheptadecanoyllipoteichoic acid (n=24), linked, unsubstituted → 24 AMP + 24 H2O + Isoheptadecanoyllipoteichoic acid (n=24), linked, D-alanine substituted + 24 Diphosphate | cytoplasm | - | ECM_RS0107510 | -
UAPGR: UDP-N-acetylenolpyruvoylglucosamine reductase | H+ + NADPH + UDP-N-acetyl-3-O-(1-carboxyvinyl)-D-glucosamine → NADP+ + UDP-N-acetylmuramate | cytoplasm | 1.1.1.158 | ECM_RS0106385 or WP_003666458.1 | -
UAMAS: UDP-N-acetylmuramoyl-L-alanine synthetase | L-alanine + ATP + UDP-N-acetylmuramate → ADP + H+ + phosphate + UDP-N-acetylmuramoyl-L-alanine | cytoplasm | 6.3.2.8 | ECM_RS0101565 | -
UAMAGS: UDP-N-acetylmuramoyl-L-alanyl-D-glutamate synthetase | ATP + D-Glutamate + UDP-N-acetylmuramoyl-L-alanine → ADP + H+ + phosphate + UDP-N-acetylmuramoyl-L-alanyl-D-glutamate | cytoplasm | 6.3.2.9 | WP_019252652.1 or ECM_RS0109655 | -
AMAGLL: UDP-N-acetylmuramoyl-L-alanyl-D-glutamate:L-lysine ligase | ATP + L-lysine + UDP-N-acetylmuramoyl-L-alanyl-D-glutamate ⇌ ADP + H+ + phosphate + UDP-N-acetylmuramoyl-L-alanyl-alpha-D-glutamyl-L-lysine | cytoplasm | - | WP_019252482.1 or ECM_RS0108500 | -
UAAGDS: UDP-N-acetylmuramoyl-L-alanyl-D-glutamyl-meso-2,6-diaminopimelate synthetase | meso-2,6-Diaminoheptanedioate + ATP + UDP-N-acetylmuramoyl-L-alanyl-D-glutamate → ADP + H+ + phosphate + UDP-N-acetylmuramoyl-L-alanyl-D-gamma-glutamyl-meso-2,6-diaminopimelate | cytoplasm | 6.3.2.13 | - | -
UGMDDS: UDP-N-acetylmuramoyl-L-alanyl-D-glutamyl-meso-2,6-diaminopimeloyl-D-alanyl-D-alanine synthetase | D-Alanyl-D-alanine + ATP + UDP-N-acetylmuramoyl-L-alanyl-D-gamma-glutamyl-meso-2,6-diaminopimelate → ADP + H+ + phosphate + UDP-N-acetylmuramoyl-L-alanyl-D-glutamyl-meso-2,6-diaminopimeloyl-D-alanyl-D-alanine | cytoplasm | 6.3.2.15 | - | -
UDCPDPS: Undecaprenyl diphosphate synthase | Farnesyl diphosphate + 8 Isopentenyl diphosphate → 8 Diphosphate + Undecaprenyl diphosphate | cytoplasm | 2.5.1.31 | ECM_RS0104020 | -

Genes: ECM_RS0107510, ECM_RS0107520, ECM_RS0107525, ECM_RS0107515, WP_003665624.1, WP_019252482.1, ECM_RS0108500, ECM_RS0109660, WP_019252653.1, ECM_RS0102395, WP_019251513.1, ECM_RS0105515, ECM_RS0107390, ECM_RS0108535, ECM_RS0102955, ECM_RS0108340, ECM_RS0101660, ECM_RS0108915, WP_019252530.1, ECM_RS0108840, ECM_RS0106230, ECM_RS0108625, WP_019251385.1, WP_019252497.1, ECM_RS0101595, ECM_RS0108620, WP_019252498.1, WP_019252135.1, ECM_RS0106105, ECM_RS0109650, WP_019252651.1, WP_019252652.1, ECM_RS0109655, ECM_RS0101565, ECM_RS0106385, WP_003666458.1, ECM_RS0104020